One subsystem of SRR9220741.asm1 (Gibbons-Lab/2021_microbiome_course_data), a genome-scale metabolic model of an organism or community that the file does not name: 19 reactions and 12 genes.
The model file names no subsystems; reactions are grouped by the subsystem or pathway that their identifiers have in BiGG, VMH, KEGG or MetaCyc, so a group may be only a fragment of its pathway.

reaction | equation | compartment | EC | gene rule | PMID
Acetylornithine deacetylase | N2-Acetyl-L-ornithine + H2O -> Acetate + L Ornithine | cytosol | 3.5.1.14, 3.5.1.16 | k141_25_298 | -
N6 acetyl LL 2 6 diaminoheptanedioate amidohydrolase | N6 Acetyl LL 2 6 diaminopimelate + H2O <-> LL-2,6-Diaminoheptanedioate + Acetate | cytosol | - | - | -
Ornithine carbamoyltransferase | Carbamoyl phosphate + L Ornithine <-> L-Citrulline + H+ + Phosphate | cytosol | 2.1.3.3 | k141_21_29 | -
Ornithine transacetylase | N2-Acetyl-L-ornithine + L-Glutamate <-> N-Acetyl-L-glutamate + L Ornithine | cytosol | 2.3.1.35 | k141_21_26 | -
Ornithine transaminase | 2-Oxoglutarate + L Ornithine -> L-Glutamate 5-semialdehyde + L-Glutamate | cytosol | 2.6.1.13 | k141_25_435 | -
Acetyl L L diaminopimelate aminotransferase | N Acetyl L 2 amino 6 oxopimelate + L-Glutamate -> N6 Acetyl LL 2 6 diaminopimelate + 2-Oxoglutarate | cytosol | - | k141_23_32 | -
Histidinol phosphate transaminase | L-Glutamate + 3-(Imidazol-4-yl)-2-oxopropyl phosphate <-> 2-Oxoglutarate + L-Histidinol phosphate | cytosol | 2.6.1.9 | k141_25_24 | -
Tetrahydrodipicolinate acetyltransferase | Acetyl-CoA + H2O + 2,3,4,5-Tetrahydrodipicolinate <-> N Acetyl L 2 amino 6 oxopimelate + CoA | cytosol | 2.3.1.-, 2.3.1.89 | - | -
Dihydroxy acid dehydratase  2 3 dihydroxy 3 methylpentanoate | (R)-2,3-Dihydroxy-3-methylpentanoate -> R 2 Oxo 3 methylpentanoate + H2O | cytosol | - | k141_38_161 | -
Isoleucine dehydrogenase | H2O + L-Isoleucine + NAD+ <-> R 2 Oxo 3 methylpentanoate + H+ + NADH + Ammonium | cytosol | 1.4.1.20, 1.4.1.9 | - | -
Imidazole glycerol 3 phosphate synthase | L-Glutamine + 5-[(5-phospho-1-deoxyribulos-1-ylamino)methylideneamino]-1-(5-phosphoribosyl)imidazole-4-carboxamide -> 5-Amino-1-(5-Phospho-D-ribosyl)imidazole-4-carboxamide + D-erythro-1-(Imidazol-4-yl)glycerol 3-phosphate + L-Glutamate + H+ | cytosol | 2.4.2.-, 4.1.3.- | k141_21_77 or (k141_21_77 and k141_35_19) | -
Imidazoleglycerol phosphate dehydratase | D-erythro-1-(Imidazol-4-yl)glycerol 3-phosphate -> H2O + 3-(Imidazol-4-yl)-2-oxopropyl phosphate | cytosol | 4.2.1.19 | k141_35_17 | -
L methionine R oxide reductase  trdrd | L methionine R oxide + Reduced thioredoxin -> H2O + L-Methionine + Oxidized thioredoxin | cytosol | - | - | -
L methionine S oxide reductase  trdrd | L Methionine S oxide + Reduced thioredoxin -> H2O + L-Methionine + Oxidized thioredoxin | cytosol | 1.8.4.13, 1.8.4.14 | - | -
Phosphoribosyl AMP cyclohydrolase | H2O + 1-(5-Phosphoribosyl)-AMP -> 1-(5-Phosphoribosyl)-5-[(5-phosphoribosylamino)methylideneamino]imidazole-4-carboxamide | cytosol | 3.5.4.19 | k141_21_78 | -
Sulfinoalanine decarboxylase | L-Cysteate + H+ -> CO2 + Taurine | cytosol | 4.1.1.15, 4.1.1.29 | - | -
O succinylhomoserine lyase  methanethiol | Methanethiol + O-Succinyl-L-homoserine -> H+ + L-Methionine + Succinate | cytosol | 4.2.99.9 | k141_38_11 | -
Tryptophanase  L cysteine | L-Cysteine + H2O -> Hydrogen sulfide + Ammonium + Pyruvate | cytosol | 4.4.1.1, 4.4.1.28, 4.4.1.8 | k141_38_11 | -
2 keto 4 methylthiobutyrate transamination | 2-keto-4-methylthiobutyrate + L-Aspartate -> L-Methionine + Oxaloacetate | cytosol | - | k141_23_32 | -

Genes: k141_25_298, k141_23_32, k141_38_161, k141_25_24, k141_21_77, k141_35_19, k141_35_17, k141_21_29, k141_21_26, k141_25_435, k141_21_78, k141_38_11

Subsystem: Amino acids and related molecules